Amino sugar and nucleotide sugar metabolism in Rickettsia prowazekii str. Madrid E
Subsystem of Rickettsia prowazekii str. Madrid E (ModelSEED/ProjectNotebooks), a genome-scale metabolic model of Rickettsia prowazekii str. Madrid E. It holds 7 reactions and 5 genes.
The model file names no subsystems; reactions are grouped by the subsystem or pathway that their identifiers have in BiGG, VMH, KEGG or MetaCyc, so a group may be only a fragment of its pathway.

1. D-Glucosamine 1-phosphate 1,6-phosphomutase, EC 5.4.2.10
   D-Glucosamine1-phosphate ⇌ D-Glucosamine phosphate  (cytosol)
   Genes: GAP

2. Acetyl-CoA:D-glucosamine-1-phosphate N-acetyltransferase, EC 2.3.1.157
   D-Glucosamine1-phosphate + Acetyl-CoA → N-Acetyl-D-glucosamine1-phosphate + CoA + H+  (cytosol)
   Genes: peg_438

3. UTP:N-acetyl-alpha-D-glucosamine-1-phosphate uridylyltransferase, EC 2.7.7.23
   N-Acetyl-D-glucosamine1-phosphate + UTP ⇌ UDP-N-acetylglucosamine + PPi  (cytosol)
   Genes: peg_438

4. UDP-N-acetyl-D-glucosamine 2-epimerase, EC 3.2.1.183, 5.1.3.14
   UDP-N-acetylglucosamine + H2O ⇌ UDP + N-Acetyl-D-mannosamine  (cytosol)
   Genes: peg_321

5. UDP-N-acetyl-D-glucosamine 2-epimerase, EC 5.1.3.14
   UDP-N-acetylglucosamine ⇌ UDP-N-acetyl-D-mannosamine  (cytosol)
   Genes: peg_321

6. Phosphoenolpyruvate:UDP-N-acetyl-D-glucosamine, EC 2.5.1.7
   Phosphoenolpyruvate + UDP-N-acetylglucosamine ⇌ Phosphate + H+ + UDP-N-acetylglucosamine enolpyruvate  (cytosol)
   Genes: peg_554

7. UDP-N-acetylmuramate:NADP+ oxidoreductase, EC 1.1.1.158, 1.3.1.98
   NADPH + H+ + UDP-N-acetylglucosamine enolpyruvate → UDP-MurNAc + NADP  (cytosol)
   Genes: peg_237

Genes: GAP, peg_321, peg_438, peg_554, peg_237